Biosynthesis of amino acids - Tenacibaculum jejuense
KEGG pathway tje01230
Organism: Tenacibaculum jejuense (Prokaryotes > Bacteria > Bacteroidota > Tenacibaculum)
Derived from the reference map by orthology, which does not show that the pathway is active here.
Class: Pathway map

This map presents a modular architecture of the biosynthesis pathways of twenty amino acids, which may be viewed as consisting of the core part and its extensions. The core part is the KEGG module for conversion of three-carbon compounds from glyceraldehyde-3P to pyruvate, together with the pathways around serine and glycine. This KEGG module is the most conserved one in the KEGG MODULE database and is found in almost all the completely sequenced genomes. The extensions are the pathways containing the reaction modules RM001, RM033, RM032, and RM002 for biosynthesis of branched-chain amino acids (left) and basic amino acids (bottom), and the pathways for biosynthesis of histidine and aromatic amino acids (top right). It is interesting to note that the so-called essential amino acids that cannot be synthesized in human and other organisms generally appear in these extensions. Furthermore, the bottom extension of basic amino acids appears to be most divergent containing multiple pathways for lysine biosynthesis and multiple gene sets for arginine biosynthesis.

## Valine/isoleucine biosynthesis, pyruvate => valine / 2-oxobutanoate => isoleucine (module M00019, complete in this genome)
Step 1: Pyruvate => (S)-2-Acetolactate. (S)-2-Acetolactate + CO2 <=> 2 Pyruvate (R00226, EC 2.2.1.6). Catalysed by acetolactate synthase I/II/III large subunit: ilvB (TJEJU_2789); acetolactate synthase I/III small subunit: ilvH (TJEJU_2788).
Step 2: (S)-2-Acetolactate <=> 3-Hydroxy-3-methyl-2-oxobutanoic acid (R05071, EC 1.1.1.86). Catalysed by ketol-acid reductoisomerase: ilvC (TJEJU_2787).
Step 3: 3-Hydroxy-3-methyl-2-oxobutanoic acid => (R)-2,3-Dihydroxy-3-methylbutanoate. (R)-2,3-Dihydroxy-3-methylbutanoate + NADP+ <=> 3-Hydroxy-3-methyl-2-oxobutanoic acid + NADPH + H+ (R04440, EC 1.1.1.86). Catalysed by ketol-acid reductoisomerase: ilvC.
* Alternative to steps 2-3: (S)-2-Acetolactate => (R)-2,3-Dihydroxy-3-methylbutanoate. (R)-2,3-Dihydroxy-3-methylbutanoate + NADP+ <=> (S)-2-Acetolactate + NADPH + H+ (R04439, EC 1.1.1.86). Catalysed by ketol-acid reductoisomerase: ilvC.
Step 4: (R)-2,3-Dihydroxy-3-methylbutanoate => 3-Methyl-2-oxobutanoic acid. (R)-2,3-Dihydroxy-3-methylbutanoate <=> 3-Methyl-2-oxobutanoic acid + H2O (R04441, EC 4.2.1.9). Catalysed by dihydroxy-acid dehydratase: ilvD (TJEJU_2790).
Step 5: 3-Methyl-2-oxobutanoic acid <=> L-Valine. L-Valine + 2-Oxoglutarate <=> 3-Methyl-2-oxobutanoic acid + L-Glutamate (R01214, EC 2.6.1.42). Catalysed by branched-chain amino acid aminotransferase: ilvE (TJEJU_2791), TJEJU_3658.
Step 6: New starting compound: 2-Oxobutanoate => (S)-2-Aceto-2-hydroxybutanoate. Pyruvate + 2-Oxobutanoate <=> (S)-2-Aceto-2-hydroxybutanoate + CO2 (R08648, EC 2.2.1.6). Catalysed by acetolactate synthase I/II/III large subunit: ilvB; acetolactate synthase I/III small subunit: ilvH.
Step 7: (S)-2-Aceto-2-hydroxybutanoate <=> (R)-3-Hydroxy-3-methyl-2-oxopentanoate (R05069, EC 1.1.1.86). Catalysed by ketol-acid reductoisomerase: ilvC.
Step 8: (R)-3-Hydroxy-3-methyl-2-oxopentanoate => (R)-2,3-Dihydroxy-3-methylpentanoate. (R)-2,3-Dihydroxy-3-methylpentanoate + NADP+ <=> (R)-3-Hydroxy-3-methyl-2-oxopentanoate + NADPH + H+ (R05068, EC 1.1.1.86). Catalysed by ketol-acid reductoisomerase: ilvC.
Step 9: (R)-2,3-Dihydroxy-3-methylpentanoate => (S)-3-Methyl-2-oxopentanoic acid. (R)-2,3-Dihydroxy-3-methylpentanoate <=> (S)-3-Methyl-2-oxopentanoic acid + H2O (R05070, EC 4.2.1.9). Catalysed by dihydroxy-acid dehydratase: ilvD.
Step 10: (S)-3-Methyl-2-oxopentanoic acid <=> L-Isoleucine. L-Isoleucine + 2-Oxoglutarate <=> (S)-3-Methyl-2-oxopentanoic acid + L-Glutamate (R02199, EC 2.6.1.42). Catalysed by branched-chain amino acid aminotransferase: ilvE, TJEJU_3658.

## Lysine biosynthesis, DAP aminotransferase pathway, aspartate => lysine (module M00527, complete in this genome)
Step 1: L-Aspartate => 4-Phospho-L-aspartate. ATP + L-Aspartate <=> ADP + 4-Phospho-L-aspartate (R00480, EC 2.7.2.4). Catalysed by aspartate kinase: lysC (TJEJU_3823); bifunctional aspartokinase / homoserine dehydrogenase 1: TJEJU_2478, metXL (TJEJU_3533).
Step 2: 4-Phospho-L-aspartate => L-Aspartate 4-semialdehyde. L-Aspartate 4-semialdehyde + Orthophosphate + NADP+ <=> 4-Phospho-L-aspartate + NADPH + H+ (R02291, EC 1.2.1.11). Catalysed by aspartate-semialdehyde dehydrogenase: asdA (TJEJU_1915).
Step 3: L-Aspartate 4-semialdehyde => (2S,4S)-4-Hydroxy-2,3,4,5-tetrahydrodipicolinate. L-Aspartate 4-semialdehyde + Pyruvate <=> (2S,4S)-4-Hydroxy-2,3,4,5-tetrahydrodipicolinate + H2O (R10147, EC 4.3.3.7). Catalysed by 4-hydroxy-tetrahydrodipicolinate synthase: dapA (TJEJU_1825).
Step 4: (2S,4S)-4-Hydroxy-2,3,4,5-tetrahydrodipicolinate => 2,3,4,5-Tetrahydrodipicolinate. 2,3,4,5-Tetrahydrodipicolinate + NAD+ + H2O <=> (2S,4S)-4-Hydroxy-2,3,4,5-tetrahydrodipicolinate + NADH + H+ (R04198, EC 1.17.1.8). Catalysed by 4-hydroxy-tetrahydrodipicolinate reductase: dapB (TJEJU_1488). Alternatively: 2,3,4,5-Tetrahydrodipicolinate + NADP+ + H2O <=> (2S,4S)-4-Hydroxy-2,3,4,5-tetrahydrodipicolinate + NADPH + H+ (R04199, EC 1.17.1.8). Catalysed by 4-hydroxy-tetrahydrodipicolinate reductase: dapB.
Step 5: 2,3,4,5-Tetrahydrodipicolinate => LL-2,6-Diaminoheptanedioate. LL-2,6-Diaminoheptanedioate + 2-Oxoglutarate <=> 2,3,4,5-Tetrahydrodipicolinate + L-Glutamate + H2O (R07613, EC 2.6.1.83). Catalysed by LL-diaminopimelate aminotransferase: yfdZ (TJEJU_3681).
Step 6: LL-2,6-Diaminoheptanedioate <=> meso-2,6-Diaminoheptanedioate (R02735, EC 5.1.1.7). Catalysed by diaminopimelate epimerase: dapF (TJEJU_1817).
Step 7: meso-2,6-Diaminoheptanedioate => L-Lysine. meso-2,6-Diaminoheptanedioate <=> L-Lysine + CO2 (R00451, EC 4.1.1.20). Catalysed by diaminopimelate decarboxylase: lysA (TJEJU_2391).

## Histidine biosynthesis, PRPP => histidine (module M00026, complete in this genome)
Step 1: 5-Phospho-alpha-D-ribose 1-diphosphate => 1-(5-Phospho-D-ribosyl)-ATP. 1-(5-Phospho-D-ribosyl)-ATP + Diphosphate <=> ATP + 5-Phospho-alpha-D-ribose 1-diphosphate (R01071, EC 2.4.2.17). Catalysed by ATP phosphoribosyltransferase: hisG (TJEJU_2253).
Step 2: 1-(5-Phospho-D-ribosyl)-ATP => Phosphoribosyl-AMP. 1-(5-Phospho-D-ribosyl)-ATP + H2O <=> Phosphoribosyl-AMP + Diphosphate (R04035, EC 3.6.1.31). Catalysed by phosphoribosyl-AMP cyclohydrolase / phosphoribosyl-ATP pyrophosphohydrolase: hisIE (TJEJU_2243).
Step 3: Phosphoribosyl-AMP => 5-(5-Phospho-D-ribosylaminoformimino)-1-(5-phosphoribosyl)-imidazole-4-carboxamide. Phosphoribosyl-AMP + H2O <=> 5-(5-Phospho-D-ribosylaminoformimino)-1-(5-phosphoribosyl)-imidazole-4-carboxamide (R04037, EC 3.5.4.19). Catalysed by phosphoribosyl-AMP cyclohydrolase: TJEJU_0925; phosphoribosyl-AMP cyclohydrolase / phosphoribosyl-ATP pyrophosphohydrolase: hisIE.
Step 4: 5-(5-Phospho-D-ribosylaminoformimino)-1-(5-phosphoribosyl)-imidazole-4-carboxamide <=> N-(5'-Phospho-D-1'-ribulosylformimino)-5-amino-1-(5''-phospho-D-ribosyl)-4-imidazolecarboxamide (R04640, EC 5.3.1.16). Catalysed by phosphoribosylformimino-5-aminoimidazole carboxamide ribotide isomerase: hisA (TJEJU_2247).
Step 5: N-(5'-Phospho-D-1'-ribulosylformimino)-5-amino-1-(5''-phospho-D-ribosyl)-4-imidazolecarboxamide => D-erythro-1-(Imidazol-4-yl)glycerol 3-phosphate. N-(5'-Phospho-D-1'-ribulosylformimino)-5-amino-1-(5''-phospho-D-ribosyl)-4-imidazolecarboxamide + L-Glutamine <=> D-erythro-1-(Imidazol-4-yl)glycerol 3-phosphate + 1-(5'-Phosphoribosyl)-5-amino-4-imidazolecarboxamide + L-Glutamate (R04558, EC 4.3.2.10). Catalysed by imidazole glycerol-phosphate synthase subunit HisF: hisF (TJEJU_2245); imidazole glycerol-phosphate synthase subunit HisH: hisH (TJEJU_2249).
Step 6: D-erythro-1-(Imidazol-4-yl)glycerol 3-phosphate => 3-(Imidazol-4-yl)-2-oxopropyl phosphate. D-erythro-1-(Imidazol-4-yl)glycerol 3-phosphate <=> 3-(Imidazol-4-yl)-2-oxopropyl phosphate + H2O (R03457, EC 4.2.1.19). Catalysed by imidazoleglycerol-phosphate dehydratase / histidinol-phosphatase: hisB (TJEJU_2250).
Step 7: 3-(Imidazol-4-yl)-2-oxopropyl phosphate => L-Histidinol phosphate. L-Histidinol phosphate + 2-Oxoglutarate <=> 3-(Imidazol-4-yl)-2-oxopropyl phosphate + L-Glutamate (R03243, EC 2.6.1.9). Catalysed by histidinol-phosphate aminotransferase: hisC (TJEJU_2251).
Step 8: L-Histidinol phosphate => L-Histidinol. L-Histidinol phosphate + H2O <=> L-Histidinol + Orthophosphate (R03013, EC 3.1.3.15). Catalysed by imidazoleglycerol-phosphate dehydratase / histidinol-phosphatase: hisB.
Step 9: L-Histidinol => L-Histidinal. L-Histidinol + NAD+ <=> L-Histidinal + NADH + H+ (R03012, EC 1.1.1.23). Catalysed by histidinol dehydrogenase: hisD (TJEJU_2252).
Step 10: L-Histidinal => L-Histidine. L-Histidinal + H2O + NAD+ <=> L-Histidine + NADH + H+ (R01163, EC 1.1.1.23). Catalysed by histidinol dehydrogenase: hisD.

## Tryptophan biosynthesis, chorismate => tryptophan (module M00023, complete in this genome)
Step 1: Chorismate => Anthranilate. Chorismate + Ammonia <=> Anthranilate + Pyruvate + H2O (R00985, EC 4.1.3.27). Catalysed by anthranilate synthase component I: trpE (TJEJU_3133); anthranilate synthase component II: pabA (TJEJU_3132). Alternatively: Chorismate + L-Glutamine <=> Anthranilate + Pyruvate + L-Glutamate (R00986, EC 4.1.3.27). Catalysed by anthranilate synthase component I: trpE; anthranilate synthase component II: pabA.
Step 2: Anthranilate => N-(5-Phospho-D-ribosyl)anthranilate. N-(5-Phospho-D-ribosyl)anthranilate + Diphosphate <=> Anthranilate + 5-Phospho-alpha-D-ribose 1-diphosphate (R01073, EC 2.4.2.18). Catalysed by anthranilate phosphoribosyltransferase: trpD (TJEJU_3131).
Step 3: N-(5-Phospho-D-ribosyl)anthranilate <=> 1-(2-Carboxyphenylamino)-1-deoxy-D-ribulose 5-phosphate (R03509, EC 5.3.1.24). Catalysed by phosphoribosylanthranilate isomerase: trpF (TJEJU_3127).
Step 4: 1-(2-Carboxyphenylamino)-1-deoxy-D-ribulose 5-phosphate => Indoleglycerol phosphate. 1-(2-Carboxyphenylamino)-1-deoxy-D-ribulose 5-phosphate <=> Indoleglycerol phosphate + CO2 + H2O (R03508, EC 4.1.1.48). Catalysed by indole-3-glycerol phosphate synthase: trpC (TJEJU_3129).
Step 5: Indoleglycerol phosphate => L-Tryptophan. L-Serine + Indoleglycerol phosphate <=> L-Tryptophan + D-Glyceraldehyde 3-phosphate + H2O (R02722, EC 4.2.1.20). Catalysed by tryptophan synthase alpha chain: trpA (TJEJU_3123); tryptophan synthase beta chain: trpB (TJEJU_3125).

## Glycolysis, core module involving three-carbon compounds (module M00002, complete in this genome)
Step 1: Glycerone phosphate <=> D-Glyceraldehyde 3-phosphate. D-Glyceraldehyde 3-phosphate <=> Glycerone phosphate (R01015, EC 5.3.1.1). Catalysed by triosephosphate isomerase (TIM): tpiA (TJEJU_3066).
Step 2: D-Glyceraldehyde 3-phosphate <=> 3-Phospho-D-glyceroyl phosphate. D-Glyceraldehyde 3-phosphate + Orthophosphate + NAD+ <=> 3-Phospho-D-glyceroyl phosphate + NADH + H+ (R01061, EC 1.2.1.12). Catalysed by glyceraldehyde 3-phosphate dehydrogenase (phosphorylating): gapA3 (TJEJU_1334), gapA2 (TJEJU_1819).
Step 3: 3-Phospho-D-glyceroyl phosphate <=> 3-Phospho-D-glycerate. ATP + 3-Phospho-D-glycerate <=> ADP + 3-Phospho-D-glyceroyl phosphate (R01512, EC 2.7.2.3). Catalysed by phosphoglycerate kinase: pgk (TJEJU_3949).
Step 4: 3-Phospho-D-glycerate <=> 2-Phospho-D-glycerate. 2-Phospho-D-glycerate <=> 3-Phospho-D-glycerate (R01518, EC 5.4.2.11, 5.4.2.12). Catalysed by 2,3-bisphosphoglycerate-dependent phosphoglycerate mutase: TJEJU_2879; 2,3-bisphosphoglycerate-independent phosphoglycerate mutase: gpmI (TJEJU_0586).
Step 5: 2-Phospho-D-glycerate <=> Phosphoenolpyruvate. 2-Phospho-D-glycerate <=> Phosphoenolpyruvate + H2O (R00658, EC 4.2.1.11). Catalysed by enolase 1/2/3: eno (TJEJU_3395).
Step 6: Phosphoenolpyruvate => Pyruvate. ATP + Pyruvate <=> ADP + Phosphoenolpyruvate (R00200, EC 2.7.1.40). Catalysed by pyruvate kinase: pyk (TJEJU_3864).

## Threonine biosynthesis, aspartate => homoserine => threonine (module M00018, complete in this genome)
Step 1: L-Aspartate => 4-Phospho-L-aspartate. Reaction R00480 (lysC, TJEJU_2478, metXL), as in step 1 of module M00527.
Step 2: 4-Phospho-L-aspartate => L-Aspartate 4-semialdehyde. Reaction R02291 (asdA), as in step 2 of module M00527.
Step 3: L-Aspartate 4-semialdehyde => L-Homoserine. L-Homoserine + NAD+ <=> L-Aspartate 4-semialdehyde + NADH + H+ (R01773, EC 1.1.1.3). Catalysed by bifunctional aspartokinase / homoserine dehydrogenase 1: TJEJU_2478, metXL. Alternatively: L-Homoserine + NADP+ <=> L-Aspartate 4-semialdehyde + NADPH + H+ (R01775, EC 1.1.1.3). Catalysed by bifunctional aspartokinase / homoserine dehydrogenase 1: TJEJU_2478, metXL.
Step 4: L-Homoserine => O-Phospho-L-homoserine. ATP + L-Homoserine <=> ADP + O-Phospho-L-homoserine (R01771, EC 2.7.1.39). Catalysed by homoserine kinase: thrB (TJEJU_2479).
Step 5: O-Phospho-L-homoserine => L-Threonine. O-Phospho-L-homoserine + H2O <=> L-Threonine + Orthophosphate (R01466, EC 4.2.3.1). Catalysed by threonine synthase: thrC (TJEJU_2480).

## Pentose phosphate pathway, non-oxidative phase, fructose-6P => ribose-5P (module M00007, complete in this genome)
Step 1: D-Fructose 6-phosphate + D-Glyceraldehyde 3-phosphate <=> D-Erythrose 4-phosphate + D-Xylulose 5-phosphate (R01067, EC 2.2.1.1). Catalysed by transketolase: tktC (TJEJU_2032), tktA (TJEJU_2380).
Step 2: D-Erythrose 4-phosphate + D-Fructose 6-phosphate <=> Sedoheptulose 7-phosphate + D-Glyceraldehyde 3-phosphate. Sedoheptulose 7-phosphate + D-Glyceraldehyde 3-phosphate <=> D-Erythrose 4-phosphate + D-Fructose 6-phosphate (R08575, EC 2.2.1.2). Catalysed by transaldolase: tal (TJEJU_3317).
Step 3: Sedoheptulose 7-phosphate + D-Glyceraldehyde 3-phosphate <=> D-Ribose 5-phosphate + D-Xylulose 5-phosphate (R01641, EC 2.2.1.1). Catalysed by transketolase: tktC, tktA.
Step 4: D-Xylulose 5-phosphate <=> D-Ribulose 5-phosphate. D-Ribulose 5-phosphate <=> D-Xylulose 5-phosphate (R01529, EC 5.1.3.1). Catalysed by ribulose-phosphate 3-epimerase: rpe (TJEJU_1011).
Step 5: D-Ribulose 5-phosphate <=> D-Ribose 5-phosphate. D-Ribose 5-phosphate <=> D-Ribulose 5-phosphate (R01056, EC 5.3.1.6). Catalysed by ribose 5-phosphate isomerase B: rpiB (TJEJU_4165).

## Citrate cycle, first carbon oxidation, oxaloacetate => 2-oxoglutarate (module M00010, complete in this genome)
Step 1: Oxaloacetate + Acetyl-CoA => Citrate. Citrate + CoA <=> Acetyl-CoA + H2O + Oxaloacetate (R00351, EC 2.3.3.1). Catalysed by citrate synthase: gltA (TJEJU_3394).
Step 2: Citrate => Isocitrate. Citrate <=> cis-Aconitate + H2O (R01325, EC 4.2.1.3). Catalysed by aconitate hydratase: acnA (TJEJU_2502); aconitate hydratase 2 / 2-methylisocitrate dehydratase: acnB (TJEJU_2503). Then: Isocitrate <=> cis-Aconitate + H2O (R01900, EC 4.2.1.3). Catalysed by aconitate hydratase: acnA; aconitate hydratase 2 / 2-methylisocitrate dehydratase: acnB. Alternatively: Citrate <=> Isocitrate (R01324, EC 4.2.1.3). Catalysed by aconitate hydratase: acnA; aconitate hydratase 2 / 2-methylisocitrate dehydratase: acnB.
Step 3: Isocitrate => 2-Oxoglutarate. Isocitrate + NADP+ <=> Oxalosuccinate + NADPH + H+ (R01899, EC 1.1.1.42). Catalysed by isocitrate dehydrogenase: icd (TJEJU_1642). Then: Oxalosuccinate <=> 2-Oxoglutarate + CO2 (R00268, EC 1.1.1.42). Catalysed by isocitrate dehydrogenase: icd. Alternatively: Isocitrate + NADP+ <=> 2-Oxoglutarate + CO2 + NADPH + H+ (R00267, EC 1.1.1.42). Catalysed by isocitrate dehydrogenase: icd.

## Lysine biosynthesis, succinyl-DAP pathway, aspartate => lysine (module M00016, partly present)
Step 1: L-Aspartate => 4-Phospho-L-aspartate. Reaction R00480 (lysC, TJEJU_2478, metXL), as in step 1 of module M00527.
Step 2: 4-Phospho-L-aspartate => L-Aspartate 4-semialdehyde. Reaction R02291 (asdA), as in step 2 of module M00527.
Step 3: L-Aspartate 4-semialdehyde => (2S,4S)-4-Hydroxy-2,3,4,5-tetrahydrodipicolinate. Reaction R10147 (dapA), as in step 3 of module M00527.
Step 4: (2S,4S)-4-Hydroxy-2,3,4,5-tetrahydrodipicolinate => 2,3,4,5-Tetrahydrodipicolinate. Reaction R04198 (dapB), as in step 4 of module M00527. Alternatively: Reaction R04199 (dapB), as in step 4 of module M00527.
Step 5: 2,3,4,5-Tetrahydrodipicolinate => N-Succinyl-2-L-amino-6-oxoheptanedioate. Succinyl-CoA + 2,3,4,5-Tetrahydrodipicolinate + H2O <=> CoA + N-Succinyl-2-L-amino-6-oxoheptanedioate (R04365, EC 2.3.1.117). Catalysed by 2,3,4,5-tetrahydropyridine-2,6-dicarboxylate N-succinyltransferase: dapD (TJEJU_1962).
Step 6: N-Succinyl-2-L-amino-6-oxoheptanedioate => N-Succinyl-LL-2,6-diaminoheptanedioate. N-Succinyl-LL-2,6-diaminoheptanedioate + 2-Oxoglutarate <=> N-Succinyl-2-L-amino-6-oxoheptanedioate + L-Glutamate (R04475, EC 2.6.1.17). Catalysed by acetylornithine/N-succinyldiaminopimelate aminotransferase: argD (TJEJU_1875), TJEJU_2358.
Step 7: N-Succinyl-LL-2,6-diaminoheptanedioate => LL-2,6-Diaminoheptanedioate. Reaction R02734. No gene is listed for this step.
Step 8: LL-2,6-Diaminoheptanedioate => meso-2,6-Diaminoheptanedioate. Reaction R02735 (dapF), as in step 6 of module M00527.
Step 9: meso-2,6-Diaminoheptanedioate => L-Lysine. Reaction R00451 (lysA), as in step 7 of module M00527.

## Methionine biosynthesis, aspartate => homoserine => methionine (module M00017, partly present)
Step 1: L-Aspartate => 4-Phospho-L-aspartate. Reaction R00480 (lysC, TJEJU_2478, metXL), as in step 1 of module M00527.
Step 2: 4-Phospho-L-aspartate => L-Aspartate 4-semialdehyde. Reaction R02291 (asdA), as in step 2 of module M00527.
Step 3: L-Aspartate 4-semialdehyde => L-Homoserine. Reaction R01773 (TJEJU_2478, metXL), as in step 3 of module M00018. Alternatively: Reaction R01775 (TJEJU_2478, metXL), as in step 3 of module M00018.
Step 4: L-Homoserine => O-Succinyl-L-homoserine. Reaction R01777. No gene is listed for this step.
Step 5: O-Succinyl-L-homoserine => L-Cystathionine. Reaction R03260. No gene is listed for this step.
Step 6: From the product of step 3: L-Homoserine => O-Phospho-L-homoserine. Reaction R01771 (thrB), as in step 4 of module M00018.
Step 7: O-Phospho-L-homoserine => L-Cystathionine. Reaction R13363. No gene is listed for this step.
Step 8: L-Cystathionine => L-Homocysteine. L-Cystathionine + H2O <=> L-Homocysteine + Ammonia + Pyruvate (R01286, EC 4.4.1.13). Catalysed by cysteine-S-conjugate beta-lyase: TJEJU_2816, metC (TJEJU_3828).
Step 9: L-Homocysteine => L-Methionine. 5-Methyltetrahydrofolate + L-Homocysteine <=> Tetrahydrofolate + L-Methionine (R00946, EC 2.1.1.13). Catalysed by 5-methyltetrahydrofolate--homocysteine methyltransferase: metHb (TJEJU_3514), metHa2 (TJEJU_3516), metHa1 (TJEJU_3517).

## Arginine biosynthesis, glutamate => acetylcitrulline => arginine (module M00845, partly present)
Step 1: L-Glutamate => N-Acetyl-L-glutamate. Reaction R00259. No gene is listed for this step.
Step 2: N-Acetyl-L-glutamate => N-Acetyl-L-glutamate 5-phosphate. ATP + N-Acetyl-L-glutamate <=> ADP + N-Acetyl-L-glutamate 5-phosphate (R02649, EC 2.7.2.8). Catalysed by acetylglutamate kinase: argB (TJEJU_1873).
Step 3: N-Acetyl-L-glutamate 5-phosphate => N-Acetyl-L-glutamate 5-semialdehyde. N-Acetyl-L-glutamate 5-semialdehyde + Orthophosphate + NADP+ <=> N-Acetyl-L-glutamate 5-phosphate + NADPH + H+ (R03443, EC 1.2.1.38). Catalysed by N-acetyl-gamma-glutamyl-phosphate reductase: argC (TJEJU_1877).
Step 4: N-Acetyl-L-glutamate 5-semialdehyde => N-Acetylornithine. N-Acetylornithine + 2-Oxoglutarate <=> N-Acetyl-L-glutamate 5-semialdehyde + L-Glutamate (R02283, EC 2.6.1.11). Catalysed by acetylornithine/N-succinyldiaminopimelate aminotransferase: argD, TJEJU_2358.
Step 5: N-Acetylornithine + Carbamoyl phosphate => N-Acetyl-L-citrulline. Reaction R07245. No gene is listed for this step.
Step 6: N-Acetyl-L-citrulline => L-Citrulline. N-Acetyl-L-citrulline + H2O <=> Acetate + L-Citrulline (R09107, EC 3.5.1.16). Catalysed by acetylornithine deacetylase: argE (TJEJU_1872), TJEJU_2072.
Step 7: L-Citrulline + L-Aspartate => N-(L-Arginino)succinate. ATP + L-Citrulline + L-Aspartate <=> AMP + Diphosphate + N-(L-Arginino)succinate (R01954, EC 6.3.4.5). Catalysed by argininosuccinate synthase: argG (TJEJU_1878).
Step 8: N-(L-Arginino)succinate => L-Arginine + Fumarate. N-(L-Arginino)succinate <=> Fumarate + L-Arginine (R01086, EC 4.3.2.1). Catalysed by argininosuccinate lyase: argH (TJEJU_1871).

## Shikimate pathway, phosphoenolpyruvate + erythrose-4P => chorismate (module M00022, partly present)
Step 1: Phosphoenolpyruvate + D-Erythrose 4-phosphate => 2-Dehydro-3-deoxy-D-arabino-heptonate 7-phosphate. Reaction R01826. No gene is listed for this step.
Step 2: 2-Dehydro-3-deoxy-D-arabino-heptonate 7-phosphate => 3-Dehydroquinate. 2-Dehydro-3-deoxy-D-arabino-heptonate 7-phosphate <=> 3-Dehydroquinate + Orthophosphate (R03083, EC 4.2.3.4). Catalysed by 3-dehydroquinate synthase: aroB (TJEJU_2377).
Step 3: 3-Dehydroquinate => 3-Dehydroshikimate. 3-Dehydroquinate <=> 3-Dehydroshikimate + H2O (R03084, EC 4.2.1.10). Catalysed by 3-dehydroquinate dehydratase II: aroQ (TJEJU_1981).
Step 4: 3-Dehydroshikimate => Shikimate. Reaction R02413. No gene is listed for this step.
Step 5: Shikimate => Shikimate 3-phosphate. ATP + Shikimate <=> ADP + Shikimate 3-phosphate (R02412, EC 2.7.1.71). Catalysed by shikimate kinase: aroK (TJEJU_2027).
Step 6: Shikimate 3-phosphate => 5-O-(1-Carboxyvinyl)-3-phosphoshikimate. Phosphoenolpyruvate + Shikimate 3-phosphate <=> Orthophosphate + 5-O-(1-Carboxyvinyl)-3-phosphoshikimate (R03460, EC 2.5.1.19). Catalysed by 3-phosphoshikimate 1-carboxyvinyltransferase: aroA (TJEJU_3587).
Step 7: 5-O-(1-Carboxyvinyl)-3-phosphoshikimate => Chorismate. 5-O-(1-Carboxyvinyl)-3-phosphoshikimate <=> Chorismate + Orthophosphate (R01714, EC 4.2.3.5). Catalysed by chorismate synthase: aroC (TJEJU_3343).

## Phenylalanine biosynthesis, chorismate => phenylpyruvate => phenylalanine (module M00024, partly present)
Step 1: Chorismate <=> Prephenate (R01715, EC 5.4.99.5). Catalysed by chorismate mutase: aroGH (TJEJU_3683).
Step 2: Prephenate => Phenylpyruvate. Prephenate <=> Phenylpyruvate + H2O + CO2 (R01373, EC 4.2.1.51). Catalysed by prephenate dehydratase: pheA (TJEJU_3680).
Step 3: Phenylpyruvate => L-Phenylalanine. L-Phenylalanine + 2-Oxoglutarate <=> Phenylpyruvate + L-Glutamate (R00694, EC 2.6.1.1, 2.6.1.9). Catalysed by aspartate aminotransferase: aspC2 (TJEJU_2613), aspC (TJEJU_3740); histidinol-phosphate aminotransferase: hisC.

## Tyrosine biosynthesis, chorismate => HPP => tyrosine (module M00025, partly present)
Step 1: Chorismate => Prephenate. Reaction R01715 (aroGH), as in step 1 of module M00024.
Step 2: Prephenate => 3-(4-Hydroxyphenyl)pyruvate. Prephenate + NAD+ <=> 3-(4-Hydroxyphenyl)pyruvate + CO2 + NADH + H+ (R01728, EC 1.3.1.12). Catalysed by prephenate dehydrogenase: tyrA (TJEJU_3682).
Step 3: 3-(4-Hydroxyphenyl)pyruvate => L-Tyrosine. L-Tyrosine + 2-Oxoglutarate <=> 3-(4-Hydroxyphenyl)pyruvate + L-Glutamate (R00734, EC 2.6.1.1, 2.6.1.9). Catalysed by aspartate aminotransferase: aspC2, aspC; histidinol-phosphate aminotransferase: hisC.

## Isoleucine biosynthesis, pyruvate => 2-oxobutanoate (module M00535, partly present)
Step 1: Pyruvate => (R)-2-Methylmalate. Reaction R07399. No gene is listed for this step.
Step 2: (R)-2-Methylmalate => 2-Methylmaleate. (R)-2-Methylmalate <=> 2-Methylmaleate + H2O (R03896, EC 4.2.1.35). Catalysed by 3-isopropylmalate/(R)-2-methylmalate dehydratase large subunit: leuC (TJEJU_2799); 3-isopropylmalate/(R)-2-methylmalate dehydratase small subunit: leuD (TJEJU_2798).
Step 3: 2-Methylmaleate => D-erythro-3-Methylmalate. 2-Methylmaleate + H2O <=> D-erythro-3-Methylmalate (R03898, EC 4.2.1.35). Catalysed by 3-isopropylmalate/(R)-2-methylmalate dehydratase large subunit: leuC; 3-isopropylmalate/(R)-2-methylmalate dehydratase small subunit: leuD.
Step 4: D-erythro-3-Methylmalate => 2-Oxobutanoate. 2-Oxobutanoate + CO2 + NADH + H+ <=> D-erythro-3-Methylmalate + NAD+ (R00994, EC 1.1.1.85). Catalysed by 3-isopropylmalate dehydrogenase: leuB (TJEJU_2797).

## Serine biosynthesis, glycerate-3P => serine (module M00020, partly present)
Step 1: 3-Phospho-D-glycerate <=> 3-Phosphonooxypyruvate. 3-Phospho-D-glycerate + NAD+ <=> 3-Phosphonooxypyruvate + NADH + H+ (R01513, EC 1.1.1.95). Catalysed by D-3-phosphoglycerate dehydrogenase / 2-oxoglutarate reductase: serBA (TJEJU_1401), serA (TJEJU_2225), TJEJU_3808.
Step 2: 3-Phosphonooxypyruvate <=> O-Phospho-L-serine. O-Phospho-L-serine + 2-Oxoglutarate <=> 3-Phosphonooxypyruvate + L-Glutamate (R04173, EC 2.6.1.52). Catalysed by phosphoserine aminotransferase: serC (TJEJU_2224).
Step 3: O-Phospho-L-serine => L-Serine. Reaction R00582. No gene is listed for this step.

## Formaldehyde assimilation, ribulose monophosphate pathway (module M00345, partly present)
Step 1: D-Ribulose 5-phosphate + Formaldehyde <=> D-arabino-Hex-3-ulose 6-phosphate. Reaction R05338. No gene is listed for this step.
Step 2: D-arabino-Hex-3-ulose 6-phosphate <=> D-Fructose 6-phosphate. Reaction R05339. No gene is listed for this step.
Step 3: D-Fructose 6-phosphate <=> D-Fructose 1,6-bisphosphate. ATP + D-Fructose 6-phosphate <=> ADP + D-Fructose 1,6-bisphosphate (R00756, EC 2.7.1.11). Catalysed by 6-phosphofructokinase 1: pfkA (TJEJU_1333).
Step 4: D-Fructose 1,6-bisphosphate <=> D-Glyceraldehyde 3-phosphate. D-Fructose 1,6-bisphosphate <=> Glycerone phosphate + D-Glyceraldehyde 3-phosphate (R01068, EC 4.1.2.13). Catalysed by fructose-bisphosphate aldolase, class II: fbaA (TJEJU_3702).

## Further reactions
* L-Threonine => 2-Oxobutanoate. L-Threonine <=> 2-Oxobutanoate + Ammonia (R00996, EC 4.3.1.19). Catalysed by threonine dehydratase: ilvA (TJEJU_2786).
* L-Methionine => S-Adenosyl-L-methionine. Orthophosphate + Diphosphate + S-Adenosyl-L-methionine <=> ATP + L-Methionine + H2O (R00177, EC 2.5.1.6). Catalysed by S-adenosylmethionine synthetase: metK (TJEJU_3670).
* N-Acetylornithine => L-Ornithine. N-Acetylornithine + H2O <=> Acetate + L-Ornithine (R00669, EC 3.5.1.16). Catalysed by acetylornithine deacetylase: argE, TJEJU_2072.
* (S)-1-Pyrroline-5-carboxylate => L-Proline. L-Proline + NADP+ <=> (S)-1-Pyrroline-5-carboxylate + NADPH + H+ (R01251, EC 1.5.1.2). Catalysed by pyrroline-5-carboxylate reductase: proC (TJEJU_1876).
* L-Arogenate => L-Phenylalanine. L-Arogenate <=> L-Phenylalanine + H2O + CO2 (R00691, EC 4.2.1.51). Catalysed by prephenate dehydratase: pheA.
* L-Serine => O-Acetyl-L-serine. L-Serine + Acetyl-CoA <=> O-Acetyl-L-serine + CoA (R00586, EC 2.3.1.30). Catalysed by serine O-acetyltransferase: cysE (TJEJU_3519).
* L-Serine + L-Homocysteine => L-Cystathionine. L-Serine + L-Homocysteine <=> L-Cystathionine + H2O (R01290, EC 4.2.1.22). Catalysed by cystathionine beta-synthase: TJEJU_2628, cysK (TJEJU_2685).
* D-Ribose 5-phosphate => 5-Phospho-alpha-D-ribose 1-diphosphate. ATP + D-Ribose 5-phosphate <=> AMP + 5-Phospho-alpha-D-ribose 1-diphosphate (R01049, EC 2.7.6.1). Catalysed by ribose-phosphate pyrophosphokinase: prsA (TJEJU_2465), prs (TJEJU_4085).
* Pyruvate => Oxaloacetate. ATP + Pyruvate + HCO3- <=> ADP + Orthophosphate + Oxaloacetate (R00344, EC 6.4.1.1). Catalysed by pyruvate carboxylase: pyc (TJEJU_1622).
* 3-Methyl-2-oxobutanoic acid => alpha-Isopropylmalate. alpha-Isopropylmalate + CoA <=> Acetyl-CoA + 3-Methyl-2-oxobutanoic acid + H2O (R01213, EC 2.3.3.13). Catalysed by 2-isopropylmalate synthase: leuA (TJEJU_2800).
* alpha-Isopropylmalate => (2R,3S)-3-Isopropylmalate. (2R,3S)-3-Isopropylmalate <=> alpha-Isopropylmalate (R10170, EC 4.2.1.33). Catalysed by 3-isopropylmalate/(R)-2-methylmalate dehydratase large subunit: leuC; 3-isopropylmalate/(R)-2-methylmalate dehydratase small subunit: leuD.
* (2R,3S)-3-Isopropylmalate => 4-Methyl-2-oxopentanoate. (2R,3S)-3-Isopropylmalate + NAD+ <=> 4-Methyl-2-oxopentanoate + CO2 + NADH + H+ (R10052, EC 1.1.1.85). Catalysed by 3-isopropylmalate dehydrogenase: leuB.
* L-Aspartate <=> Oxaloacetate. L-Aspartate + 2-Oxoglutarate <=> Oxaloacetate + L-Glutamate (R00355, EC 2.6.1.1). Catalysed by aspartate aminotransferase: aspC2, aspC.
* L-Aspartate => L-Asparagine. ATP + L-Aspartate + L-Glutamine + H2O <=> AMP + Diphosphate + L-Asparagine + L-Glutamate (R00578, EC 6.3.5.4). Catalysed by asparagine synthase (glutamine-hydrolysing): asnB (TJEJU_3135).
* L-Glutamate => L-Glutamine. ATP + L-Glutamate + Ammonia <=> ADP + Orthophosphate + L-Glutamine (R00253, EC 6.3.1.2). Catalysed by glutamine synthetase: TJEJU_0225, glnA (TJEJU_0226).
* L-Glutamine => L-Glutamate. 2 L-Glutamate + NADP+ <=> L-Glutamine + 2-Oxoglutarate + NADPH + H+ (R00114, EC 1.4.1.13). Catalysed by glutamate synthase (NADPH) large chain: gltB (TJEJU_2794); glutamate synthase (NADPH) small chain: gltD (TJEJU_2793).
* L-Threonine <=> Glycine. L-Threonine <=> Glycine + Acetaldehyde (R00751, EC 4.1.2.48). Catalysed by threonine aldolase: ltaE (TJEJU_1853).
* Glycine <=> L-Serine. 5,10-Methylenetetrahydrofolate + Glycine + H2O <=> Tetrahydrofolate + L-Serine (R00945, EC 2.1.2.1). Catalysed by glycine hydroxymethyltransferase: glyA (TJEJU_2374).
* L-Serine => Pyruvate. L-Serine <=> Pyruvate + Ammonia (R00220, EC 4.3.1.17, 4.3.1.19). Catalysed by L-serine dehydratase: sdaA (TJEJU_1329); threonine dehydratase: ilvA.
* (S)-1-Pyrroline-5-carboxylate => L-Proline. L-Proline + NAD+ <=> (S)-1-Pyrroline-5-carboxylate + NADH + H+ (R01248, EC 1.5.1.2). Catalysed by pyrroline-5-carboxylate reductase: proC.
* L-Phenylalanine => L-Tyrosine. Tetrahydrobiopterin + L-Phenylalanine + Oxygen <=> Dihydrobiopterin + L-Tyrosine + H2O (R01795, EC 1.14.16.1). Catalysed by phenylalanine-4-hydroxylase: phhA (TJEJU_0591).
* O-Acetyl-L-serine => S-Sulfo-L-cysteine. O-Acetyl-L-serine + Thiosulfate <=> S-Sulfo-L-cysteine + Acetate (R03132, EC 2.5.1.144). Catalysed by S-sulfo-L-cysteine synthase (O-acetyl-L-serine-dependent): cysM (TJEJU_3518).
* L-Histidinol => L-Histidine. L-Histidinol + 2 NAD+ + H2O <=> L-Histidine + 2 NADH + 2 H+ (R01158, EC 1.1.1.23). Catalysed by histidinol dehydrogenase: hisD.
* L-Leucine <=> 4-Methyl-2-oxopentanoate. L-Leucine + 2-Oxoglutarate <=> 4-Methyl-2-oxopentanoate + L-Glutamate (R01090, EC 2.6.1.42). Catalysed by branched-chain amino acid aminotransferase: ilvE, TJEJU_3658.

## Modules complete in this genome
* Lysine biosynthesis, DAP aminotransferase pathway, aspartate => lysine (M00527)
* Valine/isoleucine biosynthesis, pyruvate => valine / 2-oxobutanoate => isoleucine (M00019)
* Tryptophan biosynthesis, chorismate => tryptophan (M00023)
* Histidine biosynthesis, PRPP => histidine (M00026)
* Citrate cycle, first carbon oxidation, oxaloacetate => 2-oxoglutarate (M00010)
* Glycolysis, core module involving three-carbon compounds (M00002)
* PRPP biosynthesis, ribose-5P => PRPP (M00005)
* Pentose phosphate pathway, non-oxidative phase, fructose-6P => ribose-5P (M00007)
* Threonine biosynthesis, aspartate => homoserine => threonine (M00018)
* Isoleucine biosynthesis, threonine => 2-oxobutanoate => isoleucine (M00570)
* Leucine biosynthesis, 2-oxoisovalerate => 2-oxoisocaproate (M00432)
